One subsystem of E. coli iJR904 (bioasp/meneco-pp), a genome-scale metabolic model of an organism or community that the file does not name: 121 reactions.
The model file names no subsystems; reactions are grouped by the subsystem or pathway that their identifiers have in BiGG, VMH, KEGG or MetaCyc, so a group may be only a fragment of its pathway.

1. 3-hydroxyacyl-[acyl-carrier-protein] dehydratase (n-C6:0), EC 2.3.1.-, 2.3.1.85, 2.3.1.86
   (R)-3-Hydroxyhexanoyl-[acyl-carrier protein] → Trans-Hex-2-enoyl-[acyl-carrier protein] + H2O  (cytosol)

2. Enoyl-[acyl-carrier-protein] reductase (NADH) (n-C6:0), EC 2.3.1.-
   H+ + NADH + Trans-Hex-2-enoyl-[acyl-carrier protein] → NAD+ + Hexanoyl-ACP (n-C6:0ACP)  (cytosol)

3. 3-oxoacyl-[acyl-carrier-protein] synthase (n-C8:0), EC 2.3.1.86
   H+ + Hexanoyl-ACP (n-C6:0ACP) + Malonyl-[acyl-carrier protein] → CO2 + ACP + 3-Oxooctanoyl-[acyl-carrier protein]  (cytosol)

4. 3-oxoacyl-[acyl-carrier-protein] reductase (n-C8:0), EC 1.1.1.100, 2.3.1.-, 2.3.1.85
   3-Oxooctanoyl-[acyl-carrier protein] + H+ + NADPH ⇌ NADP+ + (R)-3-Hydroxyoctanoyl-[acyl-carrier protein]  (cytosol)

5. Acyl-[acyl-carrier-protein] synthetase (n-C14:0), EC 6.2.1.20
   ACP + ATP C10H12N5O13P3 + Tetradecanoate (n-C14:0) → Diphosphate + Myristoyl-ACP (n-C14:0ACP) + AMP C10H12N5O7P  (cytosol)

6. Fatty-acyl-ACP hydrolase, EC 3.1.2.14
   H2O + Myristoyl-ACP (n-C14:0ACP) → H+ + Tetradecanoate (n-C14:0) + ACP  (cytosol)

7. Acyl-[acyl-carrier-protein] synthetase  (n-C14:1), EC 6.2.1.20
   ACP + ATP C10H12N5O13P3 + Tetradecenoate (n-C14:1) → Cis-tetradec-7-enoyl-[acyl-carrier protein] (n-C14:1) + Diphosphate + AMP C10H12N5O7P  (cytosol)

8. 3-oxoacyl-[acyl-carrier-protein] synthase (n-C16:1), EC 2.3.1.41
   H+ + Malonyl-[acyl-carrier protein] + Cis-tetradec-7-enoyl-[acyl-carrier protein] (n-C14:1) → CO2 + 3-oxo-cis-palm-9-eoyl-[acyl-carrier protein] + ACP  (cytosol)

9. 3-oxoacyl-[acyl-carrier-protein] reductase (n-C16:1), EC 1.1.1.100
   3-oxo-cis-palm-9-eoyl-[acyl-carrier protein] + H+ + NADPH → NADP+ + (R)-3-hydroxy-cis-palm-9-eoyl-[acyl-carrier protein]  (cytosol)

10. 3-hydroxyacyl-[acyl-carrier-protein] dehydratase (n-C16:1), EC 4.2.1.61
   (R)-3-hydroxy-cis-palm-9-eoyl-[acyl-carrier protein] → H2O + Trans-3-cis-9-palmitoleoyl-[acyl-carrier protein]  (cytosol)

11. Enoyl-[acyl-carrier-protein] reductase (NADH) (n-C16:1), EC 1.3.1.9
   H+ + NADH + Trans-3-cis-9-palmitoleoyl-[acyl-carrier protein] → Cis-hexadec-9-enoyl-[acyl-carrier protein] (n-C16:1) + NAD+  (cytosol)

12. Fatty-acyl-ACP hydrolase, EC 3.1.2.14
   H2O + Cis-hexadec-9-enoyl-[acyl-carrier protein] (n-C16:1) → H+ + Hexadecenoate (n-C16:1) + ACP  (cytosol)

13. Acyl-[acyl-carrier-protein] synthetase  (n-C16:0), EC 6.2.1.20
   ACP + ATP C10H12N5O13P3 + Hexadecanoate (n-C16:0) → Palmitoyl-ACP (n-C16:0ACP) + Diphosphate + AMP C10H12N5O7P  (cytosol)

14. 3-oxoacyl-[acyl-carrier-protein] synthase (n-C18:0), EC 2.3.1.41
   H+ + Malonyl-[acyl-carrier protein] + Palmitoyl-ACP (n-C16:0ACP) → CO2 + 3-Oxooctadecanoyl-[acyl-carrier protein] + ACP  (cytosol)

15. 3-oxoacyl-[acyl-carrier-protein] reductase (n-C18:0), EC 1.1.1.100
   3-Oxooctadecanoyl-[acyl-carrier protein] + H+ + NADPH ⇌ (R)-3-Hydroxyoctadecanoyl-[acyl-carrier protein] + NADP+  (cytosol)

16. 3-hydroxyacyl-[acyl-carrier-protein] dehydratase (n-C18:0), EC 2.3.1.-, 4.2.1.-, 4.2.1.61
   (R)-3-Hydroxyoctadecanoyl-[acyl-carrier protein] → Trans-octadec-2-enoyl-[acyl-carrier protein] + H2O  (cytosol)

17. Enoyl-[acyl-carrier-protein] reductase (NADH) (n-C18:0), EC 1.3.1.9
   H+ + NADH + Trans-octadec-2-enoyl-[acyl-carrier protein] → NAD+ + Octadecanoyl-ACP (n-C18:0ACP)  (cytosol)

18. Enoyl-[acyl-carrier-protein] reductase (NADPH) (n-C18:0), EC 1.3.1.10
   H+ + NADPH + Trans-octadec-2-enoyl-[acyl-carrier protein] → NADP+ + Octadecanoyl-ACP (n-C18:0ACP)  (cytosol)

19. Acyl-[acyl-carrier-protein] synthetase  (n-C16:1)
   ACP + ATP C10H12N5O13P3 + Hexadecenoate (n-C16:1) → Cis-hexadec-9-enoyl-[acyl-carrier protein] (n-C16:1) + Diphosphate + AMP C10H12N5O7P  (cytosol)

20. Acyl-[acyl-carrier-protein] synthetase  (n-C18:1)
   ACP + ATP C10H12N5O13P3 + Octadecenoate (n-C18:1) → Cis-octadec-11-enoyl-[acyl-carrier protein] (n-C18:1) + Diphosphate + AMP C10H12N5O7P  (cytosol)

21. Acyl-[acyl-carrier-protein] synthetase  (n-C18:0), EC 6.2.1.20
   ACP + ATP C10H12N5O13P3 + Octadecanoate (n-C18:0) → Diphosphate + AMP C10H12N5O7P + Octadecanoyl-ACP (n-C18:0ACP)  (cytosol)

22. Acyl-[acyl-carrier-protein] synthetase  (n-C12:0), EC 6.2.1.
   ACP + ATP C10H12N5O13P3 + Dodecanoate (n-C12:0) → Dodecanoyl-ACP (n-C12:0ACP) + Diphosphate + AMP C10H12N5O7P  (cytosol)

23. 3-oxoacyl-[acyl-carrier-protein] synthase (n-C14:0), EC 2.3.1.86
   Dodecanoyl-ACP (n-C12:0ACP) + H+ + Malonyl-[acyl-carrier protein] → CO2 + ACP + 3-Oxotetradecanoyl-[acyl-carrier protein]  (cytosol)

24. 3-oxoacyl-[acyl-carrier-protein] reductase (n-C14:0), EC 1.1.1.100, 2.3.1.-, 2.3.1.85
   3-Oxotetradecanoyl-[acyl-carrier protein] + H+ + NADPH ⇌ (R)-3-Hydroxytetradecanoyl-[acyl-carrier protein] + NADP+  (cytosol)

25. 3-hydroxyacyl-[acyl-carrier-protein] dehydratase (n-C14:0), EC 2.3.1.-, 2.3.1.85, 2.3.1.86
   (R)-3-Hydroxytetradecanoyl-[acyl-carrier protein] → Trans-Tetradec-2-enoyl-[acyl-carrier protein] + H2O  (cytosol)

26. Enoyl-[acyl-carrier-protein] reductase (NADH) (n-C14:0), EC 2.3.1.-
   H+ + NADH + Trans-Tetradec-2-enoyl-[acyl-carrier protein] → NAD+ + Myristoyl-ACP (n-C14:0ACP)  (cytosol)

27. Enoyl-[acyl-carrier-protein] reductase (NADPH) (n-C14:0), EC 2.3.1.86
   H+ + NADPH + Trans-Tetradec-2-enoyl-[acyl-carrier protein] → NADP+ + Myristoyl-ACP (n-C14:0ACP)  (cytosol)

28. Acyl-[acyl-carrier-protein] synthetase  (n-C10:0), EC 6.2.1.20
   ACP + ATP C10H12N5O13P3 + Decanoate (n-C10:0) → Decanoyl-ACP (n-C10:0ACP) + Diphosphate + AMP C10H12N5O7P  (cytosol)

29. Fatty-acyl-ACP hydrolase, EC 3.1.2.21
   Decanoyl-ACP (n-C10:0ACP) + H2O → H+ + ACP + Decanoate (n-C10:0)  (cytosol)

30. Acyl-[acyl-carrier-protein] synthetase  (n-C8:0), EC 6.2.1.
   ACP + ATP C10H12N5O13P3 + Octanoate (n-C8:0) → Octanoyl-ACP (n-C8:0ACP) + Diphosphate + AMP C10H12N5O7P  (cytosol)

31. 3-oxoacyl-[acyl-carrier-protein] synthase (n-C10:0), EC 2.3.1.86
   H+ + Malonyl-[acyl-carrier protein] + Octanoyl-ACP (n-C8:0ACP) → CO2 + ACP + 3-Oxodecanoyl-[acyl-carrier protein]  (cytosol)

32. 3-oxoacyl-[acyl-carrier-protein] reductase (n-C10:0), EC 1.1.1.100, 2.3.1.-, 2.3.1.85
   3-Oxodecanoyl-[acyl-carrier protein] + H+ + NADPH ⇌ NADP+ + (R)-3-Hydroxydecanoyl-[acyl-carrier protein]  (cytosol)

33. 3-hydroxyacyl-[acyl-carrier-protein] dehydratase (n-C10:0), EC 2.3.1.-, 2.3.1.85, 2.3.1.86
   (R)-3-Hydroxydecanoyl-[acyl-carrier protein] → H2O + Trans-Dec-2-enoyl-[acyl-carrier protein]  (cytosol)

34. Enoyl-[acyl-carrier-protein] reductase (NADH) (n-C10:0), EC 2.3.1.-
   H+ + NADH + Trans-Dec-2-enoyl-[acyl-carrier protein] → Decanoyl-ACP (n-C10:0ACP) + NAD+  (cytosol)

35. Enoyl-[acyl-carrier-protein] reductase (NADPH) (n-C10:0), EC 2.3.1.86
   H+ + NADPH + Trans-Dec-2-enoyl-[acyl-carrier protein] → NADP+ + Decanoyl-ACP (n-C10:0ACP)  (cytosol)

36. Trans-2-decenoyl-ACP isomerase
   Trans-Dec-2-enoyl-[acyl-carrier protein] ⇌ Cis-dec-3-enoyl-[acyl-carrier protein] (n-C10:1)  (cytosol)

37. 3-oxoacyl-[acyl-carrier-protein] synthase (n-C12:1), EC 2.3.1.41
   Cis-dec-3-enoyl-[acyl-carrier protein] (n-C10:1) + H+ + Malonyl-[acyl-carrier protein] → CO2 + ACP + 3-oxo-cis-dodec-5-enoyl-[acyl-carrier protein]  (cytosol)

38. 3-oxoacyl-[acyl-carrier-protein] reductase (n-C12:1), EC 1.1.1.100
   3-oxo-cis-dodec-5-enoyl-[acyl-carrier protein] + H+ + NADPH → NADP+ + (R)-3-hydroxy-cis-dodec-5-enoyl-[acyl-carrier protein]  (cytosol)

39. 3-hydroxyacyl-[acyl-carrier-protein] dehydratase (n-C12:1), EC 4.2.1.61
   (R)-3-hydroxy-cis-dodec-5-enoyl-[acyl-carrier protein] → Trans-3-cis-5-dodecenoyl-[acyl-carrier protein] + H2O  (cytosol)

40. Enoyl-[acyl-carrier-protein] reductase (NADH) (n-C12:1), EC 1.3.1.9
   H+ + NADH + Trans-3-cis-5-dodecenoyl-[acyl-carrier protein] → Cis-dodec-5-enoyl-[acyl-carrier protein] (n-C12:1) + NAD+  (cytosol)

41. 3-oxoacyl-[acyl-carrier-protein] synthase (n-C14:1), EC 2.3.1.41
   Cis-dodec-5-enoyl-[acyl-carrier protein] (n-C12:1) + H+ + Malonyl-[acyl-carrier protein] → CO2 + 3-oxo-cis-myristol-7-eoyl-[acyl-carrier protein] + ACP  (cytosol)

42. 3-oxoacyl-[acyl-carrier-protein] reductase (n-C14:1), EC 1.1.1.100
   3-oxo-cis-myristol-7-eoyl-[acyl-carrier protein] + H+ + NADPH → NADP+ + (R)-3-hydroxy-cis-myristol-7-eoyl-[acyl-carrier protein]  (cytosol)

43. 3-hydroxyacyl-[acyl-carrier-protein] dehydratase (n-C14:1), EC 4.2.1.61
   (R)-3-hydroxy-cis-myristol-7-eoyl-[acyl-carrier protein] → H2O + Trans-3-cis-7-myristoleoyl-[acyl-carrier protein]  (cytosol)

44. Enoyl-[acyl-carrier-protein] reductase (NADH) (n-C14:1), EC 1.3.1.9
   H+ + NADH + Trans-3-cis-7-myristoleoyl-[acyl-carrier protein] → Cis-tetradec-7-enoyl-[acyl-carrier protein] (n-C14:1) + NAD+  (cytosol)

45. Fatty-acyl-ACP hydrolase, EC 3.1.2.14
   H2O + Cis-tetradec-7-enoyl-[acyl-carrier protein] (n-C14:1) → H+ + ACP + Tetradecenoate (n-C14:1)  (cytosol)

46. Enoyl-[acyl-carrier-protein] reductase (NADPH) (n-C14:1), EC 1.3.1.10
   H+ + NADPH + Trans-3-cis-7-myristoleoyl-[acyl-carrier protein] → NADP+ + Cis-tetradec-7-enoyl-[acyl-carrier protein] (n-C14:1)  (cytosol)

47. Enoyl-[acyl-carrier-protein] reductase (NADPH) (n-C12:1), EC 1.3.1.10
   H+ + NADPH + Trans-3-cis-5-dodecenoyl-[acyl-carrier protein] → NADP+ + Cis-dodec-5-enoyl-[acyl-carrier protein] (n-C12:1)  (cytosol)

48. Fatty-acyl-ACP hydrolase, EC 3.1.2.21
   H2O + Octanoyl-ACP (n-C8:0ACP) → H+ + ACP + Octanoate (n-C8:0)  (cytosol)

49. Fatty-acyl-ACP hydrolase, EC 3.1.2.21
   Dodecanoyl-ACP (n-C12:0ACP) + H2O → Dodecanoate (n-C12:0) + H+ + ACP  (cytosol)

50. Fatty-acyl-ACP hydrolase, EC 3.1.2.14
   H2O + Palmitoyl-ACP (n-C16:0ACP) → H+ + Hexadecanoate (n-C16:0) + ACP  (cytosol)

51. Enoyl-[acyl-carrier-protein] reductase (NADPH) (n-C16:1), EC 1.3.1.10
   H+ + NADPH + Trans-3-cis-9-palmitoleoyl-[acyl-carrier protein] → NADP+ + Cis-hexadec-9-enoyl-[acyl-carrier protein] (n-C16:1)  (cytosol)

52. Enoyl-[acyl-carrier-protein] reductase (NADPH) (n-C6:0), EC 2.3.1.86
   H+ + NADPH + Trans-Hex-2-enoyl-[acyl-carrier protein] → NADP+ + Hexanoyl-ACP (n-C6:0ACP)  (cytosol)

53. 3-oxoacyl-[acyl-carrier-protein] reductase (n-C12:0), EC 1.1.1.100, 2.3.1.-, 2.3.1.85
   3-Oxododecanoyl-[acyl-carrier protein] + H+ + NADPH ⇌ NADP+ + (R)-3-Hydroxydodecanoyl-[acyl-carrier protein]  (cytosol)

54. 3-hydroxyacyl-[acyl-carrier-protein] dehydratase (n-C12:0), EC 2.3.1.-, 2.3.1.85, 2.3.1.86
   (R)-3-Hydroxydodecanoyl-[acyl-carrier protein] → Trans-Dodec-2-enoyl-[acyl-carrier protein] + H2O  (cytosol)

55. Enoyl-[acyl-carrier-protein] reductase (NADH) (n-C12:0), EC 2.3.1.-
   H+ + NADH + Trans-Dodec-2-enoyl-[acyl-carrier protein] → Dodecanoyl-ACP (n-C12:0ACP) + NAD+  (cytosol)

56. Enoyl-[acyl-carrier-protein] reductase (NADPH) (n-C12:0), EC 2.3.1.86
   H+ + NADPH + Trans-Dodec-2-enoyl-[acyl-carrier protein] → NADP+ + Dodecanoyl-ACP (n-C12:0ACP)  (cytosol)

57. 3-oxoacyl-[acyl-carrier-protein] reductase (n-C16:0), EC 1.1.1.100, 2.3.1.-, 2.3.1.85
   3-Oxohexadecanoyl-[acyl-carrier protein] + H+ + NADPH ⇌ R-3-hydroxypalmitoyl-[acyl-carrier protein] + NADP+  (cytosol)

58. 3-hydroxyacyl-[acyl-carrier-protein] dehydratase (n-C16:0), EC 2.3.1.-, 2.3.1.85, 2.3.1.86
   R-3-hydroxypalmitoyl-[acyl-carrier protein] → H2O + Trans-Hexadec-2-enoyl-[acyl-carrier protein]  (cytosol)

59. Enoyl-[acyl-carrier-protein] reductase (NADH) (n-C16:0), EC 1.3.1.9
   H+ + NADH + Trans-Hexadec-2-enoyl-[acyl-carrier protein] → Palmitoyl-ACP (n-C16:0ACP) + NAD+  (cytosol)

60. Enoyl-[acyl-carrier-protein] reductase (NADPH) (n-C16:0), EC 1.3.1.10
   H+ + NADPH + Trans-Hexadec-2-enoyl-[acyl-carrier protein] → NADP+ + Palmitoyl-ACP (n-C16:0ACP)  (cytosol)

61. 3-oxoacyl-[acyl-carrier-protein] reductase (n-C18:1), EC 1.1.1.100
   3-oxo-cis-vacc-11-enoyl-[acyl-carrier protein] + H+ + NADPH → NADP+ + (R)-3-hydroxy-cis-vacc-11-enoyl-[acyl-carrier protein]  (cytosol)

62. 3-hydroxyacyl-[acyl-carrier-protein] dehydratase (n-C18:1), EC 4.2.1.61
   (R)-3-hydroxy-cis-vacc-11-enoyl-[acyl-carrier protein] → H2O + Trans-3-cis-11-vacceoyl-[acyl-carrier protein]  (cytosol)

63. Enoyl-[acyl-carrier-protein] reductase (NADH) (n-C18:1), EC 1.3.1.9
   H+ + NADH + Trans-3-cis-11-vacceoyl-[acyl-carrier protein] → Cis-octadec-11-enoyl-[acyl-carrier protein] (n-C18:1) + NAD+  (cytosol)

64. Enoyl-[acyl-carrier-protein] reductase (NADPH) (n-C18:1), EC 1.3.1.10
   H+ + NADPH + Trans-3-cis-11-vacceoyl-[acyl-carrier protein] → Cis-octadec-11-enoyl-[acyl-carrier protein] (n-C18:1) + NADP+  (cytosol)

65. 3-oxoacyl-[acyl-carrier-protein] reductase (n-C4:0), EC 1.1.1.100
   Acetoacetyl-ACP + H+ + NADPH ⇌ NADP+ + (3R)-3-Hydroxyacyl-[acyl-carrier protein]  (cytosol)

66. 3-hydroxyacyl-[acyl-carrier-protein] dehydratase (n-C4:0), EC 4.2.1.58
   (3R)-3-Hydroxyacyl-[acyl-carrier protein] → H2O + But-2-enoyl-[acyl-carrier protein]  (cytosol)

67. Enoyl-[acyl-carrier-protein] reductase (NADH) (n-C4:0), EC 2.3.1.-
   But-2-enoyl-[acyl-carrier protein] + H+ + NADH → Butyryl-ACP (n-C4:0ACP) + NAD+  (cytosol)

68. 3-oxoacyl-[acyl-carrier-protein] synthase (n-C6:0), EC 2.3.1.86
   Butyryl-ACP (n-C4:0ACP) + H+ + Malonyl-[acyl-carrier protein] → CO2 + ACP + 3-Oxohexanoyl-[acyl-carrier protein]  (cytosol)

69. D-alanine-D-alanine ligase (reversible), EC 6.3.2.4
   2 ala-D + ATP C10H12N5O13P3 ⇌ ADP C10H12N5O10P2 + H+ + D-Alanyl-D-alanine + Phosphate  (cytosol)

70. UDP-N-acetylmuramoyl-L-alanyl-D-glutamyl-meso-2,6-diaminopimeloyl-D-alanyl-D-alanine synthetase, EC 6.3.2.10
   D-Alanyl-D-alanine + ATP C10H12N5O13P3 + UDP-N-acetylmuramoyl-L-alanyl-D-gamma-glutamyl-meso-2,6-diaminopimelate → ADP C10H12N5O10P2 + H+ + Phosphate + UDP-N-acetylmuramoyl-L-alanyl-D-glutamyl-meso-2,6-diaminopimeloyl-D-alanyl-D-alanine  (cytosol)

71. Phospho-N-acetylmuramoyl-pentapeptide-transferase (meso-2,6-diaminopimelate), EC 2.7.8.13
   Undecaprenyl phosphate + UDP-N-acetylmuramoyl-L-alanyl-D-glutamyl-meso-2,6-diaminopimeloyl-D-alanyl-D-alanine → Undecaprenyl-diphospho-N-acetylmuramoyl-L-alanyl-D-glutamyl-meso-2,6-diaminopimeloyl-D-alanyl-D-alanine + UMP C9H11N2O9P  (cytosol)

72. UDP-N-acetylglucosamine-N-acetylmuramyl-(pentapeptide)pyrophosphoryl-undecaprenol N-acetylglucosamine transferase, EC 2.4.1.227
   UDP-N-acetyl-D-glucosamine + Undecaprenyl-diphospho-N-acetylmuramoyl-L-alanyl-D-glutamyl-meso-2,6-diaminopimeloyl-D-alanyl-D-alanine → H+ + Undecaprenyl-diphospho-N-acetylmuramoyl-(N-acetylglucosamine)-L-ala-D-glu-meso-2,6-diaminopimeloyl-D-ala-D-ala + UDP C9H11N2O12P2  (cytosol)

73. Enoyl-[acyl-carrier-protein] reductase (NADH) (n-C8:0), EC 2.3.1.-
   H+ + NADH + Trans-Oct-2-enoyl-[acyl-carrier protein] → Octanoyl-ACP (n-C8:0ACP) + NAD+  (cytosol)

74. Ethanolamine ammonia-lyase, EC 4.3.1.7
   Ethanolamine → Ammonium + Acetaldehyde  (cytosol)

75. Fatty-acid-CoA ligase (decanoate transport via vectoral Co-A coupling)
   ATP C10H12N5O13P3 [cytosol] + CoA [cytosol] + Decanoate (n-C10:0) [periplasm] + H+ [periplasm] → H+ [cytosol] + Decanoyl-CoA (n-C10:0CoA) [cytosol] + Diphosphate [cytosol] + AMP C10H12N5O7P [cytosol]

76. Fatty-acid-CoA ligase (dodecanoate transport via vectoral Co-A coupling)
   ATP C10H12N5O13P3 [cytosol] + CoA [cytosol] + Dodecanoate (n-C12:0) [periplasm] + H+ [periplasm] → H+ [cytosol] + Diphosphate [cytosol] + AMP C10H12N5O7P [cytosol] + Dodecanoyl-CoA (n-C12:0CoA) [cytosol]

77. Fatty-acid-CoA thioesterase (dodecanoate), EC 3.1.2.2
   Dodecanoyl-CoA (n-C12:0CoA) + H2O → Dodecanoate (n-C12:0) + H+ + CoA  (cytosol)

78. Fatty-acid-CoA ligase (tetradecanoate transport via vectoral Co-A coupling)
   ATP C10H12N5O13P3 [cytosol] + CoA [cytosol] + H+ [periplasm] + Tetradecanoate (n-C14:0) [periplasm] → H+ [cytosol] + Tetradecanoyl-CoA (n-C14:0CoA) [cytosol] + Diphosphate [cytosol] + AMP C10H12N5O7P [cytosol]

79. Fatty-acid-CoA thioesterase (tetradecanoate), EC 3.1.2.2
   H2O + Tetradecanoyl-CoA (n-C14:0CoA) → H+ + Tetradecanoate (n-C14:0) + CoA  (cytosol)

80. Fatty-acid-CoA ligase (tetradecenoate transport via vectoral Co-A coupling)
   ATP C10H12N5O13P3 [cytosol] + CoA [cytosol] + H+ [periplasm] + Tetradecenoate (n-C14:1) [periplasm] → Tetradecenoyl-CoA (n-C14:1CoA) [cytosol] + H+ [cytosol] + Diphosphate [cytosol] + AMP C10H12N5O7P [cytosol]

81. Fatty-acid-CoA thioesterase (tetradecenoate)
   H2O + Tetradecenoyl-CoA (n-C14:1CoA) → H+ + Tetradecenoate (n-C14:1) + CoA  (cytosol)

82. Fatty-acid-CoA ligase (hexadecanoate transport via vectoral Co-A coupling)
   ATP C10H12N5O13P3 [cytosol] + CoA [cytosol] + H+ [periplasm] + Hexadecanoate (n-C16:0) [periplasm] → H+ [cytosol] + Palmitoyl-CoA (n-C16:0CoA) [cytosol] + Diphosphate [cytosol] + AMP C10H12N5O7P [cytosol]

83. Fatty-acid-CoA ligase (hexadecenoate transport via vectoral Co-A coupling)
   ATP C10H12N5O13P3 [cytosol] + CoA [cytosol] + H+ [periplasm] + Hexadecenoate (n-C16:1) [periplasm] → H+ [cytosol] + Hexadecenoyl-CoA (n-C16:1CoA) [cytosol] + Diphosphate [cytosol] + AMP C10H12N5O7P [cytosol]

84. Fatty-acid-CoA ligase (octadecanoate transport via vectoral Co-A coupling)
   ATP C10H12N5O13P3 [cytosol] + CoA [cytosol] + H+ [periplasm] + Octadecanoate (n-C18:0) [periplasm] → Stearoyl-CoA (n-C18:0CoA) [cytosol] + H+ [cytosol] + Diphosphate [cytosol] + AMP C10H12N5O7P [cytosol]

85. Fatty-acid-CoA thioesterase (octadecanoate), EC 3.1.2.2
   H2O + Stearoyl-CoA (n-C18:0CoA) → H+ + Octadecanoate (n-C18:0) + CoA  (cytosol)

86. Fatty-acid-CoA ligase (octadecenoate transport via vectoral Co-A coupling)
   ATP C10H12N5O13P3 [cytosol] + CoA [cytosol] + H+ [periplasm] + Octadecenoate (n-C18:1) [periplasm] → H+ [cytosol] + Octadecenoyl-CoA (n-C18:1CoA) [cytosol] + Diphosphate [cytosol] + AMP C10H12N5O7P [cytosol]

87. Fatty-acid-CoA thioesterase (octadecenoate)
   H2O + Octadecenoyl-CoA (n-C18:1CoA) → H+ + Octadecenoate (n-C18:1) + CoA  (cytosol)

88. Fatty-acid-CoA ligase (hexanoate transport via vectoral Co-A coupling)
   ATP C10H12N5O13P3 [cytosol] + CoA [cytosol] + H+ [periplasm] + Hexanoate (n-C6:0) [periplasm] → H+ [cytosol] + Hexanoyl-CoA (n-C6:0CoA) [cytosol] + Diphosphate [cytosol] + AMP C10H12N5O7P [cytosol]

89. Fatty-acid-CoA thioesterase (hexanoate)
   H2O + Hexanoyl-CoA (n-C6:0CoA) → Hexanoate (n-C6:0) + H+ + CoA  (cytosol)

90. Fatty-acid-CoA ligase (octanoate transport via vectoral Co-A coupling)
   ATP C10H12N5O13P3 [cytosol] + CoA [cytosol] + H+ [periplasm] + Octanoate (n-C8:0) [periplasm] → Octanoyl-CoA (n-C8:0CoA) [cytosol] + H+ [cytosol] + Diphosphate [cytosol] + AMP C10H12N5O7P [cytosol]

91. Glucosamine-1-phosphate N-acetyltransferase, EC 2.3.1.157, 2.3.1.4
   Acetyl-CoA + D-Glucosamine 1-phosphate → H+ + N-Acetyl-D-glucosamine 1-phosphate + CoA  (cytosol)

92. UDP-N-acetylglucosamine diphosphorylase, EC 2.7.7.23
   N-Acetyl-D-glucosamine 1-phosphate + H+ + UTP C9H11N2O15P3 → UDP-N-acetyl-D-glucosamine + Diphosphate  (cytosol)

93. UDP-N-acetylglucosamine 2-epimerase, EC 5.1.3.14
   UDP-N-acetyl-D-glucosamine ⇌ UDP-N-acetyl-D-mannosamine  (cytosol)

94. UDP-N-acetyl-D-mannosamine oxidoreductase, EC 1.1.1.336
   H2O + 2 NAD+ + UDP-N-acetyl-D-mannosamine → 3 H+ + UDP-N-acetyl-D-mannosaminouronate + 2 NADH  (cytosol)

95. UDP-N-acetyl-D-mannosaminuronic acid transferase, EC 2.4.1.180
   UDP-N-acetyl-D-mannosaminouronate + Undecaprenyl diphospho N-acetyl-glucosamine → H+ + Undecaprenyl-diphospho-N-acetylglucosamine-N-acetylmannosaminuronate + UDP C9H11N2O12P2  (cytosol)

96. DTDP-N-4-acetamido-4,6-dideoxy-D-galactose transferase, EC 2.4.1.325
   DTDP-4-acetamido-4,6-dideoxy-D-galactose + Undecaprenyl-diphospho-N-acetylglucosamine-N-acetylmannosaminuronate → H+ + DTDP C10H13N2O11P2 + Undecaprenyl-diphospho N-acetylglucosamine-N-acetylmannosaminuronate-N-acetamido-4,6-dideoxy-D-galactose  (cytosol)

97. UDP-N-acetylglucosamine 1-carboxyvinyltransferase, EC 2.5.1.7
   Phosphoenolpyruvate + UDP-N-acetyl-D-glucosamine → UDP-N-acetyl-3-O-(1-carboxyvinyl)-D-glucosamine + Phosphate  (cytosol)

98. UDP-N-acetylenolpyruvoylglucosamine reductase, EC 1.3.1.98
   H+ + NADPH + UDP-N-acetyl-3-O-(1-carboxyvinyl)-D-glucosamine → NADP+ + UDP-N-acetylmuramate  (cytosol)

99. UDP-N-acetylmuramoyl-L-alanine synthetase, EC 6.3.2.8
   ala-L + ATP C10H12N5O13P3 + UDP-N-acetylmuramate → ADP C10H12N5O10P2 + H+ + Phosphate + UDP-N-acetylmuramoyl-L-alanine  (cytosol)

100. UDP-N-acetylmuramoyl-L-alanyl-D-glutamate synthetase, EC 6.3.2.9
   ATP C10H12N5O13P3 + glu-D + UDP-N-acetylmuramoyl-L-alanine → UDP-N-acetylmuramoyl-L-alanyl-D-glutamate + ADP C10H12N5O10P2 + H+ + Phosphate  (cytosol)

101. UDP-N-acetylmuramoyl-L-alanyl-D-glutamyl-meso-2,6-diaminopimelate synthetase, EC 6.3.2.13
   Meso-2,6-Diaminoheptanedioate + ATP C10H12N5O13P3 + UDP-N-acetylmuramoyl-L-alanyl-D-glutamate → ADP C10H12N5O10P2 + H+ + UDP-N-acetylmuramoyl-L-alanyl-D-gamma-glutamyl-meso-2,6-diaminopimelate + Phosphate  (cytosol)

102. Glucose-1-phosphate thymidylyltransferase, EC 2.7.7.24
   DTTP C10H13N2O14P3 + D-Glucose 1-phosphate + H+ → DTDPglucose + Diphosphate  (cytosol)

103. DTDPglucose 4,6-dehydratase, EC 4.2.1.46
   DTDPglucose → H2O + DTDP-4-dehydro-6-deoxy-D-glucose  (cytosol)

104. DTDP-4-amino-4,6-dideoxy-D-glucose transaminase, EC 2.6.1.59
   DTDP-4-dehydro-6-deoxy-D-glucose + glu-L → 2-Oxoglutarate + DTDP-4-amino-4,6-dideoxy-D-galactose  (cytosol)

105. DTDP-4-amino-4,6-dideoxy-D-glucose acetyltransferase, EC 2.3.1.210
   Acetyl-CoA + DTDP-4-amino-4,6-dideoxy-D-galactose → H+ + CoA + DTDP-4-acetamido-4,6-dideoxy-D-galactose  (cytosol)

106. DTDP-4-dehydrorhamnose 3,5-epimerase, EC 5.1.3.13
   DTDP-4-dehydro-6-deoxy-D-glucose → DTDP-4-dehydro-6-deoxy-L-mannose  (cytosol)

107. DTDP-4-dehydrorhamnose reductase, EC 1.1.1.133
   DTDP-4-dehydro-6-deoxy-L-mannose + H+ + NADPH → NADP+ + DTDP-L-rhamnose  (cytosol)

108. UTP-glucose-1-phosphate uridylyltransferase (irreversible), EC 2.7.7.64, 2.7.7.9
   D-Glucose 1-phosphate + H+ + UTP C9H11N2O15P3 → UDPglucose + Diphosphate  (cytosol)

109. Glutamine-fructose-6-phosphate transaminase, EC 2.6.1.16
   D-Fructose 6-phosphate + gln-L → glu-L + D-Glucosamine 6-phosphate  (cytosol)

110. Phosphoglucosamine mutase, EC 5.4.2.10
   D-Glucosamine 1-phosphate ⇌ D-Glucosamine 6-phosphate  (cytosol)

111. Glutamate racemase, EC 5.1.1.3
   glu-D ⇌ glu-L  (cytosol)

112. Myo-inositol 1-phosphatase, EC 3.1.3.25
   H2O + mi1p-D → Myo-Inositol + Phosphate  (cytosol)

113. Undecaprenyl-diphosphatase
   H2O + Undecaprenyl diphosphate → H+ + Undecaprenyl phosphate + Phosphate  (cytosol)

114. Undecaprenyl-diphosphatase (periplasm)
   H2O + Undecaprenyl diphosphate → Phosphate + Undecaprenyl phosphate + H+  (periplasm)

115. UDPgalactopyranose mutase, EC 5.4.99.9
   UDPgalactose → UDP-D-galacto-1,4-furanose  (cytosol)

116. GDP-4-dehydro-6-deoxy-D-mannose epimerase, EC 5
   GDP-4-dehydro-6-deoxy-D-mannose → GDP-4-oxo-L-fucose  (cytosol)

117. GDP-4-oxo-L-fucose reductase, EC 1.1.1.271
   GDP-4-oxo-L-fucose + H+ + NADPH → NADP+ + GDP-L-fucose  (cytosol)

118. GDP-mannose mannosyl hydrolase
   GDP-D-mannose + H2O → H+ + D-Mannose + GDP C10H12N5O11P2  (cytosol)

119. GDP-mannose phyrophosphatase, EC 3.6.1.-, 3.6.1.21
   GDP-D-mannose + H2O → D-Mannose 1-phosphate + 2 H+ + GMP C10H12N5O8P  (cytosol)

120. Mannose-1-phosphate guanylyltransferase (GDP), EC 2.7.7.22
   GDP C10H12N5O11P2 + H+ + D-Mannose 1-phosphate → Phosphate + GDP-D-mannose  (cytosol)

121. GDP-D-mannose dehydratase, EC 4.2.1.47
   GDP-D-mannose → GDP-4-dehydro-6-deoxy-D-mannose + H2O  (cytosol)

Subsystem: Cell Envelope Biosynthesis